EMBL GEMs Didymococcus colitermitum TAV2: Membrane Metabolism
Organism: Didymococcus colitermitum TAV2
9 reactions and 1 gene.
The model file names no subsystems; reactions are grouped by the subsystem or pathway that their identifiers have in BiGG, VMH, KEGG or MetaCyc, so a group may be only a fragment of its pathway.

- 3 H+ + (S)-Methylmalonyl-CoA + 2 NADPH + Arachidic acid => CO2 + CoA + H2O + 2 NADP+ + Methyl behenic acid in the cytosol. FASm220, encoded by WP_043589782.1.
- 3 H+ + (S)-Methylmalonyl-CoA + 2 NADPH + Methyl behenic acid => CO2 + CoA + H2O + 2 NADP+ + Dimethyl lignoceric acid in the cytosol. FASm240, encoded by WP_043589782.1.
- 3 H+ + (S)-Methylmalonyl-CoA + 2 NADPH + Dimethyl lignoceric acid => CO2 + CoA + H2O + 2 NADP+ + Tri-methyl hexacosanoate in the cytosol. FASm260, encoded by WP_043589782.1.
- 3 H+ + (S)-Methylmalonyl-CoA + 2 NADPH + Tri-methyl hexacosanoate => CO2 + CoA + H2O + 2 NADP+ + Tetra-methyl octacosanoate in the cytosol. FASm280, encoded by WP_043589782.1.
- 2 H+ + 2 Tetra-methyl octacosanoate + Phthiocerol A => 2 H2O + Phthiocerol dimycocerosate A (Mtb) in the cytosol. PDIMAS, no gene assigned.
- 14 H+ + 2 Malonyl-CoA + 2 (S)-Methylmalonyl-CoA + 10 NADPH + Eicosanoyl-ACP (n-C20:0) => 2 CO2 + 4 CoA + 5 H2O + 10 NADP+ + Phthiocerol precursor bound ACP in the cytosol. PREPTHS, no gene assigned.
- H2O + Phthiocerol precursor bound ACP => Acyl carrier protein + H+ + Phthiocerol precursor in the cytosol. PREPHACPH, no gene assigned.
- H+ + Phthiocerol precursor => CO2 + Phthiodolone in the cytosol. PHTHDLS, no gene assigned.
- S-Adenosyl-L-methionine + NADPH + Phthiodolone => S-Adenosyl-L-homocysteine + NADP+ + Phthiocerol A in the cytosol. PHTHS, no gene assigned.